AGORA 1.03 Bacteroides faecis MAJ27, a genome-scale metabolic model of Bacteroides faecis MAJ27: subsystems with one or two reactions

1. 2-Dehydro-3-deoxy-L-arabinonate hydro-lyase
   2-Dehydro-3-deoxy-L-pentonate → 2,5-Dioxopentanoate + H2O  (cytosol)
   Genes: g.23927.CDS.3582 or g.23927.CDS.2088
2. galactarate dehydratase, EC 4.2.1.42
   D-Galactarate → 5-Dehydro-4-deoxy-D-glucarate + H2O  (cytosol)
   Genes: g.23927.CDS.4169 or g.23927.CDS.2971
Subsystem: Ascorbate and aldarate metabolism

1. 4 hydroxybenzoate carboxy lyase phenol forming
   4-hydroxybenzoate + H+ ⇌ CO2 + Phenol  (cytosol)
   Genes: g.23927.CDS.3962
2. 4-Nitrophenyl phosphate phosphohydrolase
   4-nitrophenyl phosphate(2-) + H2O → H+ + phosphate + 4-Hydroxynitrobenzene, p-Nitrophenol  (cytosol)
   Genes: g.23927.CDS.1516 or g.23927.CDS.1363
Subsystem: Aminobenzoate degradation

1. 6-phospho-3-hexuloisomerase
   D-arabino-6-Phospho-hex-3-ulose ⇌ D-Fructose 6-phosphate  (cytosol)
   Genes: g.23927.CDS.3870
Subsystem: Methane metabolism

1. Aminobutyraldehyde Dehydrogenase, EC 1.2.1.-, 1.2.1.19, 1.2.1.3
   4-Aminobutanal + H2O + NAD+ → 4-Aminobutanoate + 2 H+ + NADH  (cytosol)
   Genes: g.23927.CDS.969
2. Aspartate 1-Decarboxylase, EC 4.1.1.11, 4.1.1.15
   L-aspartate(1-) + H+ → beta-alanine + CO2  (cytosol)
   Genes: 1077285.3.peg.1780
Subsystem: beta-Alanine metabolism

1. 2 aminoethylphosphonate pyruvate transaminase
   (2-Aminoethyl)phosphonate + pyruvate → L-alanine + Phosphonoacetaldehyde  (cytosol)
   Genes: g.23927.CDS.4295
Subsystem: Phosphonate and phosphinate metabolism

1. Alanyl Aminopeptidase (Cys-Gly), EC 3.4.11.1, 3.4.11.2, 3.4.11.23
   L-cysteinylglycine + H2O → L-cysteine + Glycine  (cytosol)
   Genes: (g.23927.CDS.804 or g.23927.CDS.3429) or (g.23927.CDS.1142 or g.23927.CDS.4408)
2. Glutathione Peroxidase
   2 Reduced glutathione + Hydrogen peroxide → Oxidized glutathione + 2 H2O  (cytosol)
   Genes: g.23927.CDS.1077 or g.23927.CDS.1077
Subsystem: Glutathione metabolism

1. 4-carboxymuconolactone decarboxylase, EC 4.1.1.44
   2-Carboxy-2,5-dihydro-5-oxofuran-2-acetate + H+ → 5-Oxo-4,5-dihydrofuran-2-acetate + CO2  (cytosol)
   Genes: g.23927.CDS.3322
Subsystem: Benzoate degradation

1. Glucose-1-Phosphate Thymidylyltransferase, EC 2.7.7.24
   dTTP + D-Glucose 1-phosphate + H+ → dTDP-glucose(2-) + Diphosphate  (cytosol)
   Genes: g.23927.CDS.2450 or g.23927.CDS.4304
2. DTDPglucose 4, 6-Dehydratase, EC 4.2.1.46
   dTDP-glucose(2-) → dTDP-4-dehydro-6-deoxy-alpha-D-glucose(2-) + H2O  (cytosol)
   Genes: g.23927.CDS.2971 or g.23927.CDS.4169
Subsystem: Nucleotide sugar metabolism

1. Glutamyl-tRNA synthetase, EC 6.1.1, 6.1.1.17, 6.1.1.24
   ATP + L-glutamate(1-) + tRNA (Glu) → AMP + L-Glutamyl-tRNA(Glu) + Diphosphate  (cytosol)
   Genes: g.23927.CDS.87
Subsystem: tRNA Charging

1. GTP Cyclohydrolase I, EC 3.5.4.16
   GTP + H2O → 7,8-dihydroneopterin 3-triphosphate(4-) + Formate + H+  (cytosol)
   Genes: 1077285.3.peg.1395
Subsystem: Tetrahydrobiopterin metabolism

1. Isopentenyl-Diphosphate D-Isomerase, EC 5.3.3.2
   Isopentenyl diphosphate ⇌ Dimethylallyl diphosphate  (cytosol)
   Genes: g.23927.CDS.953
2. Mevalonate Kinase (ATP) Cytosol
   ATP + (R)-mevalonate → (R)-5-phosphonatomevalonate(3-) + ADP + H+  (cytosol)
   Genes: g.23927.CDS.564 or g.23927.CDS.4148
Subsystem: Squalene and cholesterol synthesis

1. Sialidase, Cytosol (Neu2)
   GT1b + H2O → N-acetylneuraminate + GD1b  (cytosol)
   Genes: g.23927.CDS.2661 or g.23927.CDS.175 or g.23927.CDS.365 or g.23927.CDS.4677 or g.23927.CDS.4631 or g.23927.CDS.138 or g.23927.CDS.4466 or g.23927.CDS.4018 or g.23927.CDS.1371 or g.23927.CDS.317 or g.23927.CDS.699 or g.23927.CDS.4042
Subsystem: O-Glycan degradation

1. phosphonoacetaldehyde hydrolase
   H2O + Phosphonoacetaldehyde → acetaldehyde + phosphate  (cytosol)
   Genes: g.23927.CDS.4638
Subsystem: Aminophosphonate metabolism

1. Inorganic Diphosphatase, EC 3.6.1.1
   H2O + Diphosphate → H+ + 2 phosphate  (cytosol)
Subsystem: Oxidative phosphorylation

1. Retinol Dehydrogenase (All-Trans), EC 1.1.1.1, 1.1.1.105
   NAD+ + All-trans-Retinol ⇌ H+ + NADH + All-trans-Retinal  (cytosol)
   Genes: g.23927.CDS.1596 or g.23927.CDS.1180
Subsystem: Vitamin A metabolism

1. RE1944, EC 2.7.7.63, 6.3.1.20
   ATP + Lipoate ⇌ lipoyl-AMP(1-) + Diphosphate  (cytosol)
   Genes: g.23927.CDS.2225
Subsystem: Lipoate metabolism

1. Sedoheptulose 1,7-bisphosphate 1-phosphohydrolase
   H2O + Sedoheptulose 1,7-bisphosphate → phosphate + Sedoheptulose 7-phosphate  (cytosol)
   Genes: g.23927.CDS.2798 or g.23927.CDS.1432 or g.23927.CDS.4332
Subsystem: Carbon fixation in photosynthetic organisms

1. Sulfate adenyltransferase, EC 2.7.7.4
   ATP + GTP + H2O + sulfate → 5-adenylyl sulfate(2-) + GDP + phosphate + Diphosphate  (cytosol)
   Genes: 1077285.3.peg.2804 or 1077285.3.peg.2805
2. Thioredoxin reductase (EC 1.8.1.9)
   H+ + NADPH + Oxidized thioredoxin ⇌ NADP+ + Reduced thioredoxin  (cytosol)
   Genes: g.23927.CDS.1303
Subsystem: Sulfur metabolism

1. Steryl-Sulfatase, EC 3.1.6.2
   3beta-hydroxyandrost-5-en-17-one 3-sulfate(1-) + H2O → 3beta-hydroxyandrost-5-en-17-one + H+ + sulfate  (cytosol)
   Genes: g.23927.CDS.781 or g.23927.CDS.1403
Subsystem: Steroid metabolism

1. Alcohol Dehydrogenase Bile Acid Biosynthesis
   NAD+ + 5beta-cholestane-3alpha,7alpha,26-triol ⇌ H+ + NADH + 3alpha,7alpha-dihydroxy-5beta-cholestan-26-al  (cytosol)
   Genes: g.23927.CDS.1180 or g.23927.CDS.1596
Subsystem: Bile acid synthesis